Biosynthesis of nucleotide sugars - Microbacterium lushaniae
KEGG pathway mlz01250
Organism: Microbacterium lushaniae (Prokaryotes > Bacteria > Actinomycetota > Microbacterium)
Projected from a reference pathway through KEGG orthologs, so not all of it need apply to this organism.
Class: Pathway map

UDP-MurNAc biosynthesis, Fru-6P => UDP-MurNAc (module M00995, complete in this genome):
1. D-Fructose 6-phosphate => D-Glucosamine 6-phosphate. L-Glutamine + D-Fructose 6-phosphate <=> L-Glutamate + D-Glucosamine 6-phosphate (R00768, EC 2.6.1.16). Catalysed by glutamine---fructose-6-phosphate transaminase (isomerizing): glmS (F6J85_03205).
2. D-Glucosamine 6-phosphate => alpha-D-Glucosamine 1-phosphate. alpha-D-Glucosamine 1-phosphate <=> D-Glucosamine 6-phosphate (R02060, EC 5.4.2.10). Catalysed by phosphoglucosamine mutase: F6J85_03040.
3. alpha-D-Glucosamine 1-phosphate => N-Acetyl-alpha-D-glucosamine 1-phosphate. Acetyl-CoA + alpha-D-Glucosamine 1-phosphate <=> CoA + N-Acetyl-alpha-D-glucosamine 1-phosphate (R05332, EC 2.3.1.157). Catalysed by bifunctional UDP-N-acetylglucosamine pyrophosphorylase / glucosamine-1-phosphate N-acetyltransferase: glmU (F6J85_11615).
4. N-Acetyl-alpha-D-glucosamine 1-phosphate => UDP-N-acetyl-alpha-D-glucosamine. UTP + N-Acetyl-alpha-D-glucosamine 1-phosphate <=> Diphosphate + UDP-N-acetyl-alpha-D-glucosamine (R00416, EC 2.7.7.23). Catalysed by bifunctional UDP-N-acetylglucosamine pyrophosphorylase / glucosamine-1-phosphate N-acetyltransferase: glmU.
5. UDP-N-acetyl-alpha-D-glucosamine => UDP-N-acetyl-3-(1-carboxyvinyl)-D-glucosamine. Phosphoenolpyruvate + UDP-N-acetyl-alpha-D-glucosamine <=> UDP-N-acetyl-3-(1-carboxyvinyl)-D-glucosamine + Orthophosphate (R00660, EC 2.5.1.7). Catalysed by UDP-N-acetylglucosamine 1-carboxyvinyltransferase: murA (F6J85_10105).
6. UDP-N-acetyl-3-(1-carboxyvinyl)-D-glucosamine => UDP-N-acetylmuramate. UDP-N-acetylmuramate + NAD+ <=> UDP-N-acetyl-3-(1-carboxyvinyl)-D-glucosamine + NADH + H+ (R03191, EC 1.3.1.98). Catalysed by UDP-N-acetylmuramate dehydrogenase: F6J85_13755. Alternatively: UDP-N-acetylmuramate + NADP+ <=> UDP-N-acetyl-3-(1-carboxyvinyl)-D-glucosamine + NADPH + H+ (R03192, EC 1.3.1.98). Catalysed by UDP-N-acetylmuramate dehydrogenase: F6J85_13755.

UDP-Glc biosynthesis, Glc => UDP-Glc (module M00549, complete in this genome):
1. alpha-D-Glucose => alpha-D-Glucose 6-phosphate. ATP + alpha-D-Glucose <=> ADP + alpha-D-Glucose 6-phosphate (R01786, EC 2.7.1.2). Catalysed by glucokinase: F6J85_04065, F6J85_06650, F6J85_15290. Alternatively: Polyphosphate + alpha-D-Glucose <=> Polyphosphate + alpha-D-Glucose 6-phosphate (R02189, EC 2.7.1.63). Catalysed by polyphosphate glucokinase: F6J85_08965.
2. alpha-D-Glucose 6-phosphate => D-Glucose 1-phosphate. D-Glucose 1-phosphate <=> alpha-D-Glucose 6-phosphate (R00959, EC 5.4.2.2). Catalysed by phosphoglucomutase: F6J85_15445.
3. D-Glucose 1-phosphate => UDP-glucose. UTP + D-Glucose 1-phosphate <=> Diphosphate + UDP-glucose (R00289, EC 2.7.7.9). Catalysed by UTP--glucose-1-phosphate uridylyltransferase: galU (F6J85_12015).

dTDP-L-Rha biosynthesis, Glc-1P => dTDP-L-Rha (module M00793, complete in this genome):
1. D-Glucose 1-phosphate => dTDP-glucose. dTTP + D-Glucose 1-phosphate <=> Diphosphate + dTDP-glucose (R02328, EC 2.7.7.24). Catalysed by glucose-1-phosphate thymidylyltransferase: rfbA (F6J85_04680).
2. dTDP-glucose => dTDP-4-oxo-6-deoxy-D-glucose. dTDP-glucose <=> dTDP-4-oxo-6-deoxy-D-glucose + H2O (R06513, EC 4.2.1.46). Catalysed by dTDP-glucose 4,6-dehydratase: rfbB (F6J85_04675).
3. dTDP-4-oxo-6-deoxy-D-glucose <=> dTDP-4-dehydro-beta-L-rhamnose (R06514, EC 5.1.3.13). Catalysed by dTDP-4-dehydrorhamnose 3,5-epimerase/reductase: rfbD (F6J85_04670).
4. dTDP-4-dehydro-beta-L-rhamnose => dTDP-L-rhamnose. dTDP-L-rhamnose + NADP+ <=> dTDP-4-dehydro-beta-L-rhamnose + NADPH + H+ (R02777, EC 1.1.1.133). Catalysed by dTDP-4-dehydrorhamnose 3,5-epimerase/reductase: rfbD.

GDP-Man biosynthesis, Fru-6P => GDP-Man (module M01000, complete in this genome):
1. D-Fructose 6-phosphate <=> D-Mannose 6-phosphate. D-Mannose 6-phosphate <=> D-Fructose 6-phosphate (R00772, EC 5.3.1.8). Catalysed by mannose-6-phosphate isomerase: manA (F6J85_04800), F6J85_15680.
2. D-Mannose 6-phosphate <=> D-Mannose 1-phosphate (R01818, EC 5.4.2.8). Catalysed by phosphomannomutase: F6J85_04500.
3. D-Mannose 1-phosphate => GDP-mannose. GTP + D-Mannose 1-phosphate <=> Diphosphate + GDP-mannose (R00885, EC 2.7.7.13). Catalysed by mannose-1-phosphate guanylyltransferase: F6J85_04410.

UDP-Gal biosynthesis, Gal => UDP-Gal (module M00554, complete in this genome):
1. alpha-D-Galactose => alpha-D-Galactose 1-phosphate. ATP + alpha-D-Galactose <=> ADP + alpha-D-Galactose 1-phosphate (R01092, EC 2.7.1.6). Catalysed by galactokinase: galK (F6J85_15465).
2. alpha-D-Galactose 1-phosphate => UDP-alpha-D-galactose. UDP-glucose + alpha-D-Galactose 1-phosphate <=> D-Glucose 1-phosphate + UDP-alpha-D-galactose (R00955, EC 2.7.7.12). Catalysed by UDPglucose--hexose-1-phosphate uridylyltransferase: galT (F6J85_15460).

UDP-Galf biosynthesis, UDP-Glc => UDP-Galf (module M01004, complete in this genome):
1. UDP-glucose <=> UDP-alpha-D-galactose (R00291, EC 5.1.3.2). Catalysed by UDP-glucose 4-epimerase: galE (F6J85_12955).
2. UDP-alpha-D-galactose <=> UDP-alpha-D-galactofuranose (R00505, EC 5.4.99.9). Catalysed by UDP-galactopyranose mutase: glf (F6J85_04765).

Further reactions:
  UDP-2-acetamido-3-amino-2,3-dideoxy-alpha-D-glucuronate => UDP-2,3-diacetamido-2,3-dideoxy-alpha-D-glucuronate. Acetyl-CoA + UDP-2-acetamido-3-amino-2,3-dideoxy-alpha-D-glucuronate <=> CoA + UDP-2,3-diacetamido-2,3-dideoxy-alpha-D-glucuronate (R10100, EC 2.3.1.201). Catalysed by UDP-2-acetamido-3-amino-2,3-dideoxy-glucuronate N-acetyltransferase: F6J85_03090.
  GDP-mannose => GDP-4-dehydro-6-deoxy-D-mannose. GDP-mannose <=> GDP-4-dehydro-6-deoxy-D-mannose + H2O (R00888, EC 4.2.1.47). Catalysed by GDPmannose 4,6-dehydratase: F6J85_04695, F6J85_04700.
  1,6-Anhydro-N-acetyl-beta-muramate => N-Acetylmuramic acid 6-phosphate. ATP + 1,6-Anhydro-N-acetyl-beta-muramate + H2O <=> ADP + N-Acetylmuramic acid 6-phosphate (R12755, EC 2.7.1.170). Catalysed by anhydro-N-acetylmuramic acid kinase: F6J85_01745.
  UDP-glucose => UDP-glucuronate. UDP-glucose + H2O + 2 NAD+ <=> UDP-glucuronate + 2 NADH + 2 H+ (R00286, EC 1.1.1.22). Catalysed by UDPglucose 6-dehydrogenase: F6J85_02895.
  UDP-N-acetyl-alpha-D-glucosamine <=> UDP-N-acetyl-D-mannosamine (R00420, EC 5.1.3.14). Catalysed by UDP-N-acetylglucosamine 2-epimerase (non-hydrolysing): F6J85_04655.
  D-Glucose 1-phosphate => ADP-glucose. ATP + D-Glucose 1-phosphate <=> Diphosphate + ADP-glucose (R00948, EC 2.7.7.27). Catalysed by glucose-1-phosphate adenylyltransferase: glgC (F6J85_07580).
  alpha-D-Glucose 6-phosphate <=> D-Fructose 6-phosphate (R13199, EC 5.3.1.9). Catalysed by glucose-6-phosphate isomerase: F6J85_07130, F6J85_07440.
  UDP-L-arabinose <=> UDP-L-arabinofuranose (R09009, EC 5.4.99.9). Catalysed by UDP-galactopyranose mutase: glf.
  D-Fructose => D-Fructose 6-phosphate. ATP + D-Fructose <=> ADP + D-Fructose 6-phosphate (R00760, EC 2.7.1.4). Catalysed by fructokinase: F6J85_13985.

Modules complete in this genome:
  UDP-Glc biosynthesis, Glc => UDP-Glc (M00549)
  UDP-Gal biosynthesis, Gal => UDP-Gal (M00554)
  dTDP-L-Rha biosynthesis, Glc-1P => dTDP-L-Rha (M00793)
  UDP-GlcNAc biosynthesis, prokaryotes, Fru-6P => UDP-GlcNAc (M00909)
  UDP-MurNAc biosynthesis, Fru-6P => UDP-MurNAc (M00995)
  UDP-Galf biosynthesis, UDP-Glc => UDP-Galf (M01004)
  GDP-Man biosynthesis, Fru-6P => GDP-Man (M01000)
